Coenzyme A Biosynthesis in Methylobacillus flagellatus KT
Subsystem of Methylobacillus flagellatus KT SEED model (ModelSEED/ProjectNotebooks), a genome-scale metabolic model of Methylobacillus flagellatus KT. It holds 10 reactions and 8 genes.

1. 5,10-Methylenetetrahydrofolate:3-methyl-2-oxobutanoate (rxn00912), EC 2.1.2.11
   H2O + 3-Methyl-2-oxobutanoate + 5-10-Methylenetetrahydrofolate <=> Tetrahydrofolate + 2-Dehydropantoate  (cytosol)
   Genes: peg.593

2. (R)-Pantoate:NADP+ 2-oxidoreductase (rxn01790), EC 1.1.1.169
   NADP + Pantoate <=> NADPH + H+ + 2-Dehydropantoate  (cytosol)
   Genes: peg.2145

3. L-Aspartate 1-carboxy-lyase (rxn00346), EC 4.1.1.11
   L-Aspartate + H+ => CO2 + beta-Alanine  (cytosol)
   Genes: peg.590

4. (R)-Pantoate:beta-alanine ligase (AMP-forming) (rxn01791), EC 6.3.2.1
   ATP + beta-Alanine + Pantoate => PPi + AMP + PAN  (cytosol)
   Genes: peg.592

5. ATP:pantothenate 4'-phosphotransferase (rxn12510), EC 2.7.1.33
   ATP + PAN <=> ADP + 4-phosphopantothenate  (cytosol)
   Genes: peg.2103

6. (R)-4'-Phosphopantothenate:L-cysteine ligase (rxn12512), EC 6.3.2.5
   ATP + L-Cysteine + 4-phosphopantothenate => PPi + AMP + (R)-4'-Phosphopantothenoyl-L-cysteine  (cytosol)
   Genes: peg.314

7. N-[(R)-4'-Phosphopantothenoyl]-L-cysteine carboxy-lyase (rxn02341), EC 4.1.1.36
   H+ + (R)-4'-Phosphopantothenoyl-L-cysteine => CO2 + Phosphopantetheine  (cytosol)
   Genes: peg.314

8. ATP:pantetheine-4'-phosphate adenylyltransferase (rxn02175), EC 2.7.7.3
   ATP + Phosphopantetheine <=> PPi + Dephospho-CoA  (cytosol)
   Genes: peg.741

9. ATP:dephospho-CoA 3'-phosphotransferase (rxn00100), EC 2.7.1.24
   ATP + Dephospho-CoA => ADP + CoA  (cytosol)
   Genes: peg.2246

10. phosphopantothenate-cysteine ligase (rxn09177), EC 6.3.2.5
   CTP + L-Cysteine + 4-phosphopantothenate => PPi + CMP + (R)-4'-Phosphopantothenoyl-L-cysteine  (cytosol)
   Genes: peg.314